39778.224 (emmamglass/Bacterial_Pathogens_GENRE_Database): Pyrimidine metabolism
Organism: Veillonella dispar
57 reactions and 65 genes.
The model file names no subsystems; reactions are grouped by the subsystem or pathway that their identifiers have in BiGG, VMH, KEGG or MetaCyc, so a group may be only a fragment of its pathway.
Identifiers like vdn:NCTC11831_01326 are KEGG genes, often of other species, which seem to stand in for this genome's matching genes.

1. Deoxycytidine Triphosphate:Dna Deoxynucleotidyltransferase (Dna-Directed), EC 2.7.7.7
   PPi -> dCTP  (cytosol)
   Genes: vdn:NCTC11831_01326 or hcv:FTV88_1571 or sob:CSE16_06440 or rgn:RGna_12450 or tex:Teth514_1650 or vdn:NCTC11831_01801 or kbs:EPA93_43445 or vdn:NCTC11831_00389 or glp:Glo7428_5141 or vdn:NCTC11831_00986 or mesp:C1M53_11155 or vdn:NCTC11831_00002 or vdn:NCTC11831_01173 or vdn:NCTC11831_00987 or vdn:NCTC11831_01516

2. Dcdp Phosphotransferase, EC 2.7.4.6
   dCDP + ATP <-> ADP + dCTP  (cytosol)
   Genes: vdn:NCTC11831_01044

3. Deoxythymidine Triphosphate:Dna Deoxynucleotidyltransferase (Dna-Directed), EC 2.7.7.7
   PPi -> TTP  (cytosol)
   Genes: vdn:NCTC11831_01326 or hcv:FTV88_1571 or sob:CSE16_06440 or rgn:RGna_12450 or tex:Teth514_1650 or vdn:NCTC11831_01801 or kbs:EPA93_43445 or vdn:NCTC11831_00389 or glp:Glo7428_5141 or vdn:NCTC11831_00986 or mesp:C1M53_11155 or vdn:NCTC11831_00002 or vdn:NCTC11831_01173 or vdn:NCTC11831_00987 or vdn:NCTC11831_01516

4. Dtdp Phosphotransferase, EC 2.7.4.6
   ATP + dTDP <-> ADP + TTP  (cytosol)
   Genes: vdn:NCTC11831_01044

5. Polyribonucleotide:Phosphate Uridylyltransferase, EC 2.7.7.8
   Phosphate -> UDP  (cytosol)
   Genes: vdn:NCTC11831_01179 or aur:HMPREF9243_1573

6. Polyribonucleotide:Phosphate Cytidylyltransferase, EC 2.7.7.8
   Phosphate -> CDP  (cytosol)
   Genes: vdn:NCTC11831_01179 or aur:HMPREF9243_1573

7. ATP:CDP phosphotransferase, EC 2.7.4.6
   ATP + CDP <-> ADP + CTP  (cytosol)
   Genes: vdn:NCTC11831_01044

8. Ctp Diphosphohydrolase (Diphosphate-Forming), EC 3.6.1.-, 3.6.1.65, 3.6.1.8
   CTP + H2O -> PPi + CMP + 2 H+  (cytosol)
   Genes: vga:BSQ33_11375

9. 2'-Deoxycytidine diphosphate:oxidized-thioredoxin 2'-oxidoreductase, EC 1.17.4.1
   CDP + trdrd <-> H2O + dCDP + trdox  (cytosol)
   Genes: vdn:NCTC11831_01771 or vdn:NCTC11831_01772 or roc:HF520_04790

10. Cytidylate Kinase, EC 2.7.4.14, 2.7.4.25
   ATP + H+ + dCMP <-> ADP + dCDP  (cytosol)
   Genes: vdn:NCTC11831_01117

11. Thioredoxin Reductase (Nadph), EC 1.6.4.5, 1.8.1.9
   trdox + NADPH + H+ <-> trdrd + NADP  (cytosol)
   Genes: rop:ROP_71870 or tfa:BW733_11380

12. 2'-Deoxyuridine 5'-diphosphate:oxidized-thioredoxin, EC 1.17.4.1
   UDP + trdrd <-> H2O + dUDP + trdox  (cytosol)
   Genes: vdn:NCTC11831_01771 or vdn:NCTC11831_01772 or roc:HF520_04790

13. ATP:dUMP phosphotransferase, EC 2.7.4.4, 2.7.4.9
   ATP + H+ + dUMP <-> dUDP + ADP  (cytosol)
   Genes: vdn:NCTC11831_01327

14. Dudp Phosphotransferase, EC 2.7.4.6
   ATP + dUDP <-> dUTP + ADP  (cytosol)
   Genes: vdn:NCTC11831_01044

15. Dutp Pyrophosphatase, EC 3.6.1.19, 3.6.1.23
   H2O + dUTP -> PPi + 2 H+ + dUMP  (cytosol)
   Genes: gct:GC56T3_0826 or vdn:NCTC11831_01178 or vdn:NCTC11831_00423

16. Dcmp Aminohydrolase, EC 3.5.4.12
   dCMP + H2O + H+ <-> dUMP + NH3  (cytosol)
   Genes: vdn:NCTC11831_00982

17. 5'-Nucleotidase (Dump), EC 3.1.3.5
   H2O + dUMP -> Deoxyuridine + Phosphate  (cytosol)
   Genes: lys:LBYS11_07040 or bpf:BpOF4_05935 or vdn:NCTC11831_00268 or bana:BARAN1_0251 or plw:D5F53_27860 or vdn:NCTC11831_00846

18. deoxyuridine:orthophosphate 2-deoxy-D-ribosyltransferase, EC 2.4.2.1, 2.4.2.23, 2.4.2.3
   Phosphate + Deoxyuridine <-> Uracil + deoxyribose-1-phosphate  (cytosol)
   Genes: vdn:NCTC11831_00391

19. UMP diphosphorylase, EC 2.4.2.9
   Uracil + PRPP -> UMP + PPi + H+  (cytosol)
   Genes: vdn:NCTC11831_00801 or vdn:NCTC11831_00642

20. Rxnqt-4150, EC 3.1.3.5
   H2O + UMP -> Uridine + Phosphate  (cytosol)
   Genes: lys:LBYS11_07040 or bpf:BpOF4_05935 or bana:BARAN1_0251 or plw:D5F53_27860 or vdn:NCTC11831_00846

21. Uridine:Phosphate Alpha-D-Ribosyltransferase, EC 2.4.2.2, 2.4.2.3
   Phosphate + Uridine <-> Uracil + Ribose 1-phosphate  (cytosol)
   Genes: vdn:NCTC11831_00391

22. Cytidine:orthophosphate alpha-D-ribosyltransferase, EC 2.4.2.2
   Cytosine + Ribose 1-phosphate -> Phosphate + Cytidine  (cytosol)
   Genes: vdn:NCTC11831_00391

23. Cytidine Deaminase, EC 3.5.4.5
   H2O + H+ + Cytidine <-> NH3 + Uridine  (cytosol)
   Genes: vdn:NCTC11831_00392

24. Ump Kinase, EC 2.7.4.14, 2.7.4.22, 2.7.4.4
   ATP + H+ + UMP <-> ADP + UDP  (cytosol)
   Genes: vdn:NCTC11831_01087 or vdn:NCTC11831_01117

25. Thymidine:Phosphate Deoxy-Alpha-D-Ribosyltransferase, EC 2.4.2.2, 2.4.2.4
   Phosphate + Thymidine <-> Thymine + deoxyribose-1-phosphate  (cytosol)
   Genes: vdn:NCTC11831_00391

26. 5-Methylcytosine aminohydrolase, EC 3.5.4.1
   5-Methylcytosine + H2O + H+ <-> Thymine + NH3  (cytosol)
   Genes: loki:Lokiarch_40350

27. Deoxycytidine aminohydrolase, EC 3.5.4.14, 3.5.4.5
   H2O + H+ + Deoxycytidine <-> NH3 + Deoxyuridine  (cytosol)
   Genes: vdn:NCTC11831_00392

28. 5,10-Methylenetetrahydrofolate:dUMP C-methyltransferase, EC 2.1.1.45
   5-10-Methylenetetrahydrofolate + dUMP -> dTMP + Dihydrofolate  (cytosol)
   Genes: vdn:NCTC11831_01496

29. Thymidylate Kinase, EC 2.7.4.12, 2.7.4.13, 2.7.4.9
   dTMP + ATP + H+ <-> dTDP + ADP  (cytosol)
   Genes: vdn:NCTC11831_01327

30. 5'-nucleotidase (dTMP), EC 3.1.3.35, 3.1.3.5
   H2O + dTMP -> Thymidine + Phosphate  (cytosol)
   Genes: lys:LBYS11_07040 or bpf:BpOF4_05935 or vdn:NCTC11831_00268 or bana:BARAN1_0251 or plw:D5F53_27860 or vdn:NCTC11831_00846

31. Cytidylate Kinase, EC 2.7.4.14, 2.7.4.25
   ATP + CMP + H+ <-> ADP + CDP  (cytosol)
   Genes: vdn:NCTC11831_01117

32. UTP:RNA uridylyltransferase, EC 2.7.7.48, 2.7.7.52, 2.7.7.6
   PPi -> UTP  (cytosol)
   Genes: vdn:NCTC11831_01104 or vdn:NCTC11831_01585 or coo:CCU_27490 or vdn:NCTC11831_01619 or vrm:44547418_01596 or vdn:NCTC11831_01620

33. ATP:UDP phosphotransferase, EC 2.7.4.6
   ATP + UDP <-> ADP + UTP  (cytosol)
   Genes: vdn:NCTC11831_01044

34. CTP synthase, EC 6.3.4.2
   H2O + ATP + L-Glutamine + UTP -> ADP + Phosphate + L-Glutamate + CTP + 2 H+  (cytosol)
   Genes: hhm:BN341_18130 or vdn:NCTC11831_01724

35. Utp:Ammonia Ligase (Adp-Forming), EC 6.3.4.2
   ATP + NH3 + UTP -> ADP + Phosphate + CTP + 2 H+  (cytosol)
   Genes: hhm:BN341_18130 or vdn:NCTC11831_01724

36. Uridine triphosphate pyrophosphohydrolase, EC 3.6.1.19, 3.6.1.8
   H2O + UTP -> PPi + 2 H+ + UMP  (cytosol)
   Genes: vga:BSQ33_11375

37. Ctp:Rna Cytidylyltransferase (Dna-Directed), EC 2.7.7.48, 2.7.7.6
   PPi -> CTP  (cytosol)
   Genes: vdn:NCTC11831_01104 or vdn:NCTC11831_01585 or coo:CCU_27490 or vdn:NCTC11831_01619 or vrm:44547418_01596 or vdn:NCTC11831_01620

38. OPRT, EC 2.4.2.10
   Orotidylic acid + PPi + H+ <-> Orotate + PRPP  (cytosol)
   Genes: vdn:NCTC11831_00387

39. (S)-Dihydroorotate:Nad+ Oxidoreductase, EC 1.3.1.14, 1.3.3.2
   NAD + S-Dihydroorotate <-> NADH + H+ + Orotate  (cytosol)
   Genes: vdn:NCTC11831_01373 or mmh:Mmah_1462

40. ODCase, EC 4.1.1.23
   H+ + Orotidylic acid -> CO2 + UMP  (cytosol)
   Genes: vdn:NCTC11831_00388

41. 5'-Nucleotidase (Dcmp), EC 3.1.3.-, 3.1.3.5
   H2O + dCMP -> Deoxycytidine + Phosphate  (cytosol)
   Genes: lys:LBYS11_07040 or bpf:BpOF4_05935 or vdn:NCTC11831_00268 or bana:BARAN1_0251 or plw:D5F53_27860 or vdn:NCTC11831_00846

42. Cytidine-5'-Monophosphate Phosphohydrolase, EC 3.1.3.5, 3.1.3.91
   CMP + H2O -> Cytidine + Phosphate  (cytosol)
   Genes: lys:LBYS11_07040 or bpf:BpOF4_05935 or bana:BARAN1_0251 or plw:D5F53_27860 or vdn:NCTC11831_00846

43. Atp:2'-Deoxy-5-Hydroxymethylcytidine-5'-Diphosphate Phosphotransferase, EC 2.7.4.6
   2'-Deoxy-5-hydroxymethylcytidine-5'-diphosphate + ATP <-> 2'-Deoxy-5-hydroxymethylcytidine-5'-triphosphate + ADP  (cytosol)
   Genes: vdn:NCTC11831_01044

44. CARBPSYN-RXN, EC 6.3.5.5
   H2O + 2 ATP + L-Glutamine + H2CO3 -> 2 ADP + Phosphate + L-Glutamate + 2 H+ + Carbamoylphosphate  (cytosol)
   Genes: haxi:HAALTHF_04080n or vdn:NCTC11831_01376 or vdn:NCTC11831_01375

45. ASPCARBTRANS-RXN, EC 2.1.3.2
   L-Aspartate + Carbamoylphosphate -> N-Carbamoyl-L-aspartate + Phosphate + H+  (cytosol)
   Genes: vdn:NCTC11831_01378

46. Dihydroorotase, EC 3.5.2.3
   H+ + N-Carbamoyl-L-aspartate <-> S-Dihydroorotate + H2O  (cytosol)
   Genes: vdn:NCTC11831_01377

47. 2',3'-Cyclic UMP 3'-nucleotidohydrolase, EC 3.1.4.16
   2',3'-Cyclic UMP + H2O <-> 3'-UMP + H+  (cytosol)
   Genes: hli:HLI_15760 or plw:D5F53_27860

48. 3'-nucleotidase (3'-UMP), EC 3.1.3.6
   H2O + 3'-UMP -> Phosphate + Uridine  (cytosol)
   Genes: hli:HLI_15760 or plw:D5F53_27860

49. 2',3'-Cyclic CMP 3'-nucleotidohydrolase, EC 3.1.4.16
   2',3'-Cyclic CMP + H2O <-> 3'-CMP + H+  (cytosol)
   Genes: hli:HLI_15760 or plw:D5F53_27860

50. 3'-nucleotidase (3'-cMP), EC 3.1.3.6
   H2O + 3'-CMP -> Phosphate + Cytidine  (cytosol)
   Genes: hli:HLI_15760 or plw:D5F53_27860

51. Dihydropyrimidinase, EC 3.5.2.2
   Hydrouracil + H2O <-> 3-Ureidopropanoate + H+  (cytosol)
   Genes: vdn:NCTC11831_00609

52. Beta-ureidopropionase, EC 3.5.1.6
   H2O + 2 H+ + 3-Ureidopropanoate -> CO2 + NH3 + beta-Alanine  (cytosol)
   Genes: rbn:RBXJA2T_00395 or vdn:NCTC11831_00153

53. 5,6-Dihydrothymine amidohydrolase, EC 3.5.2.2
   Dihydrothymine + H2O <-> 3-Ureidoisobutyrate + H+  (cytosol)
   Genes: vdn:NCTC11831_00609

54. 3-Ureidoisobutyrate amidohydrolase, EC 3.5.1.6
   H2O + 2 H+ + 3-Ureidoisobutyrate -> L-3-Amino-isobutyrate + CO2 + NH3  (cytosol)
   Genes: rbn:RBXJA2T_00395 or vdn:NCTC11831_00153

55. Udpglucose Pyrophosphohydrolase, EC 3.6.1.45, 3.6.1.8, 3.6.1.9
   H2O + UDP-glucose -> 2 H+ + Glucose-1-phosphate + UMP  (cytosol)
   Genes: vga:BSQ33_11375

56. Cytosine aminohydrolase, EC 3.5.4.1
   H2O + H+ + Cytosine -> NH3 + Uracil  (cytosol)
   Genes: loki:Lokiarch_40350

57. 3-Hydroxypropionate:Nadp+ Oxidoreductase, EC 1.1.1.-, 1.1.1.298
   Hydracrylic acid + NADP <-> 3-Oxopropanoate + NADPH + H+  (cytosol)
   Genes: strn:SNAG_0426

Genes: vdn:NCTC11831_01326, hcv:FTV88_1571, sob:CSE16_06440, rgn:RGna_12450, tex:Teth514_1650, vdn:NCTC11831_01801, kbs:EPA93_43445, vdn:NCTC11831_00389, glp:Glo7428_5141, vdn:NCTC11831_00986, mesp:C1M53_11155, vdn:NCTC11831_00002, vdn:NCTC11831_01173, vdn:NCTC11831_00987, vdn:NCTC11831_01516, vdn:NCTC11831_01378, vdn:NCTC11831_01179, aur:HMPREF9243_1573, vdn:NCTC11831_00801, vdn:NCTC11831_00642, vdn:NCTC11831_00982, rop:ROP_71870, tfa:BW733_11380, vdn:NCTC11831_01104, vdn:NCTC11831_01585, coo:CCU_27490, vdn:NCTC11831_01619, vrm:44547418_01596, vdn:NCTC11831_01620, vdn:NCTC11831_00387, vdn:NCTC11831_00388, vdn:NCTC11831_01327, lys:LBYS11_07040, bpf:BpOF4_05935, vdn:NCTC11831_00268, bana:BARAN1_0251, plw:D5F53_27860, vdn:NCTC11831_00846, vdn:NCTC11831_01044, haxi:HAALTHF_04080n, vdn:NCTC11831_01376, vdn:NCTC11831_01375, gct:GC56T3_0826, vdn:NCTC11831_01178, vdn:NCTC11831_00423, hhm:BN341_18130, vdn:NCTC11831_01724, vdn:NCTC11831_00391, vdn:NCTC11831_01771, vdn:NCTC11831_01772, roc:HF520_04790, hli:HLI_15760, vdn:NCTC11831_00609, rbn:RBXJA2T_00395, vdn:NCTC11831_00153, vdn:NCTC11831_00392, vdn:NCTC11831_01377, vga:BSQ33_11375, loki:Lokiarch_40350, strn:SNAG_0426, vdn:NCTC11831_01087, vdn:NCTC11831_01117, vdn:NCTC11831_01373, mmh:Mmah_1462, vdn:NCTC11831_01496